Vitamin B2 metabolism in Escherichia coli 96 0109
Subsystem of AGORA2 Escherichia coli 96 0109, a genome-scale metabolic model of Escherichia coli 96 0109, version 2.01. It holds 15 reactions and 20 genes.

reaction | equation | compartment | EC | gene rule | PMID
3,4-Dihydroxy-2-butanone-4-phosphate synthase | D-ribulose 5-phosphate(2-) -> 3,4-dihydroxy-2-butanone 4-phosphate + Formate + H+ | cytosol | 4.1.99.12 | 1005414.3.3898_6.peg | -
riboflavin synthase | 4-(1-D-Ribitylamino)-5-aminouracil + 3,4-dihydroxy-2-butanone 4-phosphate -> 6,7-Dimethyl-8-(1-D-ribityl)lumazine + 2 H2O + phosphate | cytosol | 2.5.1.9 | 1005414.3.609_8.peg | -
riboflavin synthase | 2 6,7-Dimethyl-8-(1-D-ribityl)lumazine -> 4-(1-D-Ribitylamino)-5-aminouracil + Riboflavin | cytosol | 2.5.1.9 | 1005414.3.2354_10.peg | -
Riboflavin Kinase | ATP + Riboflavin -> ADP + FMN + H+ | cytosol | 2.7.1.26 | 1005414.3.156_19_17.peg | -
Acid Phosphatase (FMN) | FMN + H2O -> phosphate + Riboflavin | cytosol | 3.1.3.2 | WP_000114286.1 or WP_000985542.1 | -
FMN Adenylyltransferase | ATP + FMN + H+ -> FAD + Diphosphate | cytosol | 2.7.7.2 | 1005414.3.156_19_17.peg | -
FMN reductase | FMN + H+ + NADH -> Reduced FMN + NAD+ | cytosol | 1.5.1.29 | BE05_RS06455 or WP_001028088.1 | -
diaminohydroxyphosphoribosylaminopryrimidine deaminase (25drapp) | 2,5-Diamino-6-(ribosylamino)-4-(3H)-pyrimidinone 5-phosphate + H2O + H+ -> 5-Amino-6-(5-phosphoribosylamino)uracil + Ammonium | cytosol | 3.5.4.26 | 1005414.3.608_2_5.peg | -
5-amino-6-(5-phosphoribosylamino)uracil reductase | 5-Amino-6-(5-phosphoribosylamino)uracil + H+ + NADPH -> 5-Amino-6-(5-phosphoribitylamino)uracil + NADP+ | cytosol | 1.1.1.193 | 1005414.3.608_2_5.peg | -
pyrimidine phosphatase | 5-Amino-6-(5-phosphoribitylamino)uracil + H2O -> 4-(1-D-Ribitylamino)-5-aminouracil + phosphate | cytosol | 3.1.3.- | WP_001302045.1 | -
Ferroxidase | 4 Fe2+ + 4 H+ + O2 -> 4 Fe3+ + 2 H2O | cytosol | 1.16.3.1 | BE05_RS05770 | -
GTP cyclohydrolase II | GTP + 3 H2O -> 2,5-Diamino-6-hydroxy-4-(5-phosphoribosylamino)-pyrimidine + Formate + 2 H+ + Diphosphate | cytosol | 3.5.4.25 | 1005414.3.1930.peg | -
diaminohydroxyphosphoribosylaminopyrimidine deaminase | 2,5-Diamino-6-hydroxy-4-(5-phosphoribosylamino)-pyrimidine + H2O + H+ -> 5-Amino-6-(5-phosphoribosylamino)uracil + Ammonium | cytosol | 3.5.4.26 | (BE05_RS03330 and BE05_RS03330) or (BE05_RS20480 or WP_010917852.1) | -
GTP diphosphokinase | ATP + GTP -> AMP + Guanosine 3-diphosphate 5-triphosphate + H+ | cytosol | 2.7.6.5 | BE05_RS19860 or BE05_RS24585 or WP_000226815.1 | -
5-Nucleotidase (dTMP) | H2O + NMN -> phosphate + N-Ribosylnicotinamide | cytosol | 3.1.3.35, 3.1.3.5, 3.1.3.89 | BE05_RS03670 or BE05_RS27080 | -

Genes: WP_000114286.1, WP_000985542.1, 1005414.3.608_2_5.peg, 1005414.3.3898_6.peg, BE05_RS03330, BE05_RS20480, WP_010917852.1, BE05_RS05770, 1005414.3.156_19_17.peg, BE05_RS06455, WP_001028088.1, 1005414.3.1930.peg, BE05_RS19860, BE05_RS24585, WP_000226815.1, BE05_RS03670, BE05_RS27080, WP_001302045.1, 1005414.3.609_8.peg, 1005414.3.2354_10.peg